Lactobacillus rhamnosus strain Lrh38 (Tjmoutinho/Lactobacillus): Glyoxylate and dicarboxylate metabolism
Organism: Lacticaseibacillus rhamnosus
8 reactions and 8 genes.
The model file names no subsystems; reactions are grouped by the subsystem or pathway that their identifiers have in BiGG, VMH, KEGG or MetaCyc, so a group may be only a fragment of its pathway.

1. (R)-Glycerate:NAD+ oxidoreductase (rxn01280_c), EC 1.1.1.60
   NAD + Glycerate <-> NADH + H+ + Tartronate semialdehyde  (cytosol)
   Genes: 47715_._279_._peg_._2214 or 47715_._279_._peg_._2214

2. (R)-Glycerate:NADP+ oxidoreductase (rxn01281_c), EC 1.1.1.60
   NADP + Glycerate <-> NADPH + H+ + Tartronate semialdehyde  (cytosol)
   Genes: 47715_._279_._peg_._2214 or 47715_._279_._peg_._2214

3. glycine synthase (rxn00908_c), EC 1.4.4.2, 1.8.1.4, 2.1.2.10
   NAD + Glycine + Tetrahydrofolate <-> NADH + CO2 + NH3 + 5-10-Methylenetetrahydrofolate  (cytosol)
   Genes: 47715_._279_._peg_._1562

4. 4-hydroxy-2-oxoglutarate glyoxylate-lyase (pyruvate-forming) (rxn00328_c), EC 4.1.3.16, 4.1.3.42
   4-Hydroxy-2-oxoglutarate <-> Pyruvate + Glyoxalate  (cytosol)
   Genes: ((47715_._279_._peg_._415 or 47715_._279_._peg_._423) and 47715_._279_._peg_._423) or 47715_._279_._peg_._423

5. Glycolate:NADP+ oxidoreductase (rxn00324_c), EC 1.1.1.26, 1.1.1.79
   NADP + Glycolate <-> NADPH + Glyoxalate + H+  (cytosol)
   Genes: 47715_._279_._peg_._2092 and 47715_._279_._peg_._2092

6. Glycolate:NAD+ oxidoreductase (rxn00512_c), EC 1.1.1.26, 1.1.1.29, 1.1.99.14
   NAD + Glycolate <-> NADH + Glyoxalate + H+  (cytosol)
   Genes: (47715_._279_._peg_._2092 and 47715_._279_._peg_._2092) or 47715_._279_._peg_._2092

7. 2-Phosphoglycolate phosphohydrolase (rxn00980_c), EC 3.1.3.18
   H2O + 2-Phosphoglycolate -> Phosphate + Glycolate  (cytosol)
   Genes: 47715_._279_._peg_._1714

8. hydroxypyruvate carboxy-lyase (glycolaldehyde-forming) (rxn01014_c), EC 4.1.1.40
   H+ + Hydroxypyruvate <-> CO2 + Glycolaldehyde  (cytosol)
   Genes: 47715_._279_._peg_._1959 or 47715_._279_._peg_._1960